iJSPpropionicus (SophiaSantos/DesignOptimizationMicrobialCommunities): Pyruvate metabolism
Organism: an organism or community that the file does not name
4 reactions and 8 genes.
The model file names no subsystems; reactions are grouped by the subsystem or pathway that their identifiers have in BiGG, VMH, KEGG or MetaCyc, so a group may be only a fragment of its pathway.

reaction | equation | compartment | EC | gene rule | PMID
Acetate kinase | Acetate + ATP C10H12N5O13P3 ⇌ ADP C10H12N5O10P2 + Acetyl phosphate | cytosol | 2.7.2.1, 2.7.2.15 | Ppro_0760 or Ppro_2196 | -
Phosphotransacetylase | Phosphate + Acetyl-CoA ⇌ coa + Acetyl phosphate | cytosol | 2.3.1.8 | Ppro_1371 | -
Alcohol dehydrogenase (ethanol) | Ethanol + Nicotinamide adenine dinucleotide ⇌ Acetaldehyde + H+ + Nicotinamide adenine dinucleotide - reduced | cytosol | 1.1.1.1, 1.1.1.71 | Ppro_0711 or Ppro_1023 or Ppro_1995 | -
Acetaldehyde dehydrogenase (acetylating) | Acetaldehyde + Nicotinamide adenine dinucleotide + coa ⇌ H+ + Nicotinamide adenine dinucleotide - reduced + Acetyl-CoA | cytosol | 1.2.1.10 | Ppro_0899 or Ppro_1923 | -

Genes: Ppro_0899, Ppro_1923, Ppro_1371, Ppro_0760, Ppro_2196, Ppro_0711, Ppro_1023, Ppro_1995